One subsystem of iCN718 strain model 470.1737, a genome-scale metabolic model of Acinetobacter baumannii strain 470.1737: 5 reactions and 6 genes.

1. Beta-Aminopropion aldehyde NAD+ oxidoreductase
   Beta-Aminopropion aldehyde + H2O + Nicotinamide adenine dinucleotide -> Beta-Alanine + 2 H+ + Nicotinamide adenine dinucleotide - reduced  (cytosol)
   Genes: ABAYE1028 or ABAYE1460 or ABAYE2837

2. B alanine pyruvate aminotransferase, EC 2.6.1.18
   Beta-Alanine + Pyruvate <-> L-Alanine + Malonate semialdehyde  (cytosol)
   Genes: ABAYE1295

3. ALAB
   2-Oxoglutarate + Beta-Alanine <-> L-Glutamate + All-trans-Octaprenyl diphosphate  (cytosol)

4. Aspartate 1-decarboxylase, EC 4.1.1.11, 4.1.1.15
   L-Aspartate + H+ -> Beta-Alanine + CO2  (cytosol)
   Genes: ABAYE2984

5. CAO
   1 3 Diaminopropane + O2 <-> 3 Aminopropanal + Hydrogen peroxide + Ammonium  (cytosol)
   Genes: tynA

Genes: ABAYE1028, ABAYE1460, ABAYE2837, ABAYE1295, ABAYE2984, tynA

Subsystem: beta-Alanine metabolism